Metabolic pathways - Verrucosispora sp. NA02020 (part 1 of 9)
KEGG pathway ver01100
Organism: Verrucosispora sp. NA02020 (Prokaryotes > Bacteria > Actinomycetota > Micromonospora)
The steps and any description are KEGG's general ones. This genome's genes are matched to them by orthology.
Class: Pathway map

Citrate cycle (TCA cycle, Krebs cycle) (module M00009, complete in this genome):
1) Acetyl-CoA + Oxaloacetate <=> Citrate. Citrate + CoA <=> Acetyl-CoA + H2O + Oxaloacetate (R00351, EC 2.3.3.1). Catalysed by citrate synthase: HUT12_03060, HUT12_20105.
2) Citrate <=> Isocitrate. Citrate <=> cis-Aconitate + H2O (R01325, EC 4.2.1.3). Catalysed by aconitate hydratase: HUT12_22440. Then: Isocitrate <=> cis-Aconitate + H2O (R01900, EC 4.2.1.3). Catalysed by aconitate hydratase: HUT12_22440. Alternatively: Citrate <=> Isocitrate (R01324, EC 4.2.1.3). Catalysed by aconitate hydratase: HUT12_22440.
3) Isocitrate <=> 2-Oxoglutarate. Isocitrate + NADP+ <=> Oxalosuccinate + NADPH + H+ (R01899, EC 1.1.1.42). Catalysed by isocitrate dehydrogenase: HUT12_27740. Then: Oxalosuccinate <=> 2-Oxoglutarate + CO2 (R00268, EC 1.1.1.42). Catalysed by isocitrate dehydrogenase: HUT12_27740. Alternatively: Isocitrate + NADP+ <=> 2-Oxoglutarate + CO2 + NADPH + H+ (R00267, EC 1.1.1.42). Catalysed by isocitrate dehydrogenase: HUT12_27740.
4) 2-Oxoglutarate + Enzyme N6-(lipoyl)lysine => [Dihydrolipoyllysine-residue succinyltransferase] S-succinyldihydrolipoyllysine. 2-Oxoglutarate + Thiamin diphosphate <=> 3-Carboxy-1-hydroxypropyl-ThPP + CO2 (R00621, EC 1.2.4.2). Catalysed by multifunctional 2-oxoglutarate metabolism enzyme: HUT12_27150. Then: 3-Carboxy-1-hydroxypropyl-ThPP + Enzyme N6-(lipoyl)lysine <=> [Dihydrolipoyllysine-residue succinyltransferase] S-succinyldihydrolipoyllysine + Thiamin diphosphate (R03316, EC 1.2.4.2). Catalysed by multifunctional 2-oxoglutarate metabolism enzyme: HUT12_27150. Alternatively: 2-Oxoglutarate + Enzyme N6-(lipoyl)lysine <=> [Dihydrolipoyllysine-residue succinyltransferase] S-succinyldihydrolipoyllysine + CO2 (R01700, EC 1.2.4.2). Catalysed by multifunctional 2-oxoglutarate metabolism enzyme: HUT12_27150.
5) [Dihydrolipoyllysine-residue succinyltransferase] S-succinyldihydrolipoyllysine => Succinyl-CoA + Enzyme N6-(dihydrolipoyl)lysine. Succinyl-CoA + Enzyme N6-(dihydrolipoyl)lysine <=> CoA + [Dihydrolipoyllysine-residue succinyltransferase] S-succinyldihydrolipoyllysine (R02570, EC 2.3.1.61). Catalysed by multifunctional 2-oxoglutarate metabolism enzyme: HUT12_27150.
6) Enzyme N6-(dihydrolipoyl)lysine <=> Enzyme N6-(lipoyl)lysine. Enzyme N6-(dihydrolipoyl)lysine + NAD+ <=> Enzyme N6-(lipoyl)lysine + NADH + H+ (R07618, EC 1.8.1.4). Catalysed by dihydrolipoyl dehydrogenase: lpdA (HUT12_24875).
* Alternative to steps 4-5: 2-Oxoglutarate <=> Succinyl-CoA. 2 Reduced ferredoxin + Succinyl-CoA + CO2 + 2 H+ <=> 2 Oxidized ferredoxin + 2-Oxoglutarate + CoA (R01197, EC 1.2.7.11, 1.2.7.3). Catalysed by 2-oxoglutarate/2-oxoacid ferredoxin oxidoreductase subunit alpha: HUT12_03585; 2-oxoglutarate/2-oxoacid ferredoxin oxidoreductase subunit beta: HUT12_03580.
7) Succinyl-CoA <=> Succinate. ATP + Succinate + CoA <=> ADP + Orthophosphate + Succinyl-CoA (R00405, EC 6.2.1.5). Catalysed by succinyl-CoA synthetase alpha subunit: sucD (HUT12_27820); succinyl-CoA synthetase beta subunit: sucC (HUT12_27825).
8) Succinate <=> Fumarate. Quinone + Succinate <=> Hydroquinone + Fumarate (R02164, EC 1.3.5.1). Catalysed by succinate dehydrogenase flavoprotein subunit: HUT12_10195, HUT12_27615; succinate dehydrogenase iron-sulfur subunit: HUT12_10190, HUT12_27620; succinate dehydrogenase cytochrome b subunit: HUT12_10200.
9) Fumarate <=> (S)-Malate. (S)-Malate <=> Fumarate + H2O (R01082, EC 4.2.1.2). Catalysed by fumarate hydratase, class I: HUT12_30095; fumarate hydratase, class II: HUT12_30085.
10) (S)-Malate <=> Oxaloacetate. (S)-Malate + NAD+ <=> Oxaloacetate + NADH + H+ (R00342, EC 1.1.1.37). Catalysed by malate dehydrogenase: HUT12_27755.

Pentose phosphate pathway (Pentose phosphate cycle) (module M00004, complete in this genome):
1) beta-D-Glucose 6-phosphate <=> D-Glucono-1,5-lactone 6-phosphate. beta-D-Glucose 6-phosphate + NADP+ <=> D-Glucono-1,5-lactone 6-phosphate + NADPH + H+ (R02736, EC 1.1.1.363, 1.1.1.49). Catalysed by glucose-6-phosphate 1-dehydrogenase: HUT12_15965, HUT12_22700. Alternatively: beta-D-Glucose 6-phosphate + NAD+ <=> D-Glucono-1,5-lactone 6-phosphate + NADH + H+ (R10907, EC 1.1.1.363, 1.1.1.388). Catalysed by glucose-6-phosphate 1-dehydrogenase: HUT12_15965, HUT12_22700; NAD+ dependent glucose-6-phosphate dehydrogenase: HUT12_13150.
2) D-Glucono-1,5-lactone 6-phosphate <=> 6-Phospho-D-gluconate. D-Glucono-1,5-lactone 6-phosphate + H2O <=> 6-Phospho-D-gluconate (R02035, EC 3.1.1.31). Catalysed by 6-phosphogluconolactonase: pgl (HUT12_22710); 6-phosphogluconolactonase: HUT12_26505.
3) 6-Phospho-D-gluconate <=> D-Ribulose 5-phosphate. 6-Phospho-D-gluconate + NADP+ <=> D-Ribulose 5-phosphate + CO2 + NADPH + H+ (R01528, EC 1.1.1.44). Catalysed by 6-phosphogluconate dehydrogenase: gndA (HUT12_29095), gnd (HUT12_32125). Alternatively: 6-Phospho-D-gluconate + NAD+ <=> D-Ribulose 5-phosphate + CO2 + NADH + H+ (R10221, EC 1.1.1.343). Catalysed by 6-phosphogluconate dehydrogenase: gndA, gnd.
4) D-Ribulose 5-phosphate <=> D-Xylulose 5-phosphate (R01529, EC 5.1.3.1). Catalysed by ribulose-phosphate 3-epimerase: rpe (HUT12_11145).
5) From the product of step 3: D-Ribulose 5-phosphate <=> D-Ribose 5-phosphate. D-Ribose 5-phosphate <=> D-Ribulose 5-phosphate (R01056, EC 5.3.1.6). Catalysed by ribose 5-phosphate isomerase B: HUT12_26000.
6) D-Ribose 5-phosphate + D-Xylulose 5-phosphate <=> Sedoheptulose 7-phosphate + D-Glyceraldehyde 3-phosphate. Sedoheptulose 7-phosphate + D-Glyceraldehyde 3-phosphate <=> D-Ribose 5-phosphate + D-Xylulose 5-phosphate (R01641, EC 2.2.1.1). Catalysed by transketolase: HUT12_22685, HUT12_31495.
7) Sedoheptulose 7-phosphate + D-Glyceraldehyde 3-phosphate <=> D-Erythrose 4-phosphate + D-Fructose 6-phosphate (R08575, EC 2.2.1.2). Catalysed by transaldolase: tal (HUT12_22690).
8) D-Erythrose 4-phosphate + D-Xylulose 5-phosphate <=> D-Fructose 6-phosphate + D-Glyceraldehyde 3-phosphate. D-Fructose 6-phosphate + D-Glyceraldehyde 3-phosphate <=> D-Erythrose 4-phosphate + D-Xylulose 5-phosphate (R01067, EC 2.2.1.1). Catalysed by transketolase: HUT12_22685, HUT12_31495.
9) D-Fructose 6-phosphate <=> alpha-D-Glucose 6-phosphate. alpha-D-Glucose 6-phosphate <=> D-Fructose 6-phosphate (R13199, EC 5.3.1.9). Catalysed by glucose-6-phosphate isomerase: pgi (HUT12_15960), HUT12_22695.
10) alpha-D-Glucose 6-phosphate <=> beta-D-Glucose 6-phosphate (R02739, EC 5.3.1.9). Catalysed by glucose-6-phosphate isomerase: pgi, HUT12_22695.

Valine/isoleucine biosynthesis, pyruvate => valine / 2-oxobutanoate => isoleucine (module M00019, complete in this genome):
1) Pyruvate <=> (S)-2-Acetolactate. (S)-2-Acetolactate + CO2 <=> 2 Pyruvate (R00226, EC 2.2.1.6). Catalysed by acetolactate synthase I/II/III large subunit: HUT12_07525, HUT12_12815, HUT12_13615, HUT12_18145; acetolactate synthase I/III small subunit: ilvN (HUT12_07530).
2) (S)-2-Acetolactate <=> 3-Hydroxy-3-methyl-2-oxobutanoic acid (R05071, EC 1.1.1.86). Catalysed by ketol-acid reductoisomerase: ilvC (HUT12_07535).
3) 3-Hydroxy-3-methyl-2-oxobutanoic acid => (R)-2,3-Dihydroxy-3-methylbutanoate. (R)-2,3-Dihydroxy-3-methylbutanoate + NADP+ <=> 3-Hydroxy-3-methyl-2-oxobutanoic acid + NADPH + H+ (R04440, EC 1.1.1.86). Catalysed by ketol-acid reductoisomerase: ilvC.
* Alternative to steps 2-3: (S)-2-Acetolactate => (R)-2,3-Dihydroxy-3-methylbutanoate. (R)-2,3-Dihydroxy-3-methylbutanoate + NADP+ <=> (S)-2-Acetolactate + NADPH + H+ (R04439, EC 1.1.1.86). Catalysed by ketol-acid reductoisomerase: ilvC.
4) (R)-2,3-Dihydroxy-3-methylbutanoate <=> 3-Methyl-2-oxobutanoic acid. (R)-2,3-Dihydroxy-3-methylbutanoate <=> 3-Methyl-2-oxobutanoic acid + H2O (R04441, EC 4.2.1.9). Catalysed by dihydroxy-acid dehydratase: ilvD (HUT12_07515).
5) 3-Methyl-2-oxobutanoic acid <=> L-Valine. L-Valine + 2-Oxoglutarate <=> 3-Methyl-2-oxobutanoic acid + L-Glutamate (R01214, EC 2.6.1.42). Catalysed by branched-chain amino acid aminotransferase: HUT12_07560.
6) New starting compound: 2-Oxobutanoate <=> (S)-2-Aceto-2-hydroxybutanoate. Pyruvate + 2-Oxobutanoate <=> (S)-2-Aceto-2-hydroxybutanoate + CO2 (R08648, EC 2.2.1.6). Catalysed by acetolactate synthase I/II/III large subunit: HUT12_07525, HUT12_12815, HUT12_13615, HUT12_18145; acetolactate synthase I/III small subunit: ilvN.
7) (S)-2-Aceto-2-hydroxybutanoate <=> (R)-3-Hydroxy-3-methyl-2-oxopentanoate (R05069, EC 1.1.1.86). Catalysed by ketol-acid reductoisomerase: ilvC.
8) (R)-3-Hydroxy-3-methyl-2-oxopentanoate => (R)-2,3-Dihydroxy-3-methylpentanoate. (R)-2,3-Dihydroxy-3-methylpentanoate + NADP+ <=> (R)-3-Hydroxy-3-methyl-2-oxopentanoate + NADPH + H+ (R05068, EC 1.1.1.86). Catalysed by ketol-acid reductoisomerase: ilvC.
9) (R)-2,3-Dihydroxy-3-methylpentanoate <=> (S)-3-Methyl-2-oxopentanoic acid. (R)-2,3-Dihydroxy-3-methylpentanoate <=> (S)-3-Methyl-2-oxopentanoic acid + H2O (R05070, EC 4.2.1.9). Catalysed by dihydroxy-acid dehydratase: ilvD.
10) (S)-3-Methyl-2-oxopentanoic acid <=> L-Isoleucine. L-Isoleucine + 2-Oxoglutarate <=> (S)-3-Methyl-2-oxopentanoic acid + L-Glutamate (R02199, EC 2.6.1.42). Catalysed by branched-chain amino acid aminotransferase: HUT12_07560.

De novo purine biosynthesis, PRPP + glutamine => IMP (module M00048, complete in this genome):
1) 5-Phospho-alpha-D-ribose 1-diphosphate + L-Glutamine <=> 5-Phosphoribosylamine. 5-Phosphoribosylamine + Diphosphate + L-Glutamate <=> L-Glutamine + 5-Phospho-alpha-D-ribose 1-diphosphate + H2O (R01072, EC 2.4.2.14). Catalysed by amidophosphoribosyltransferase: HUT12_00925, HUT12_01630.
2) 5-Phosphoribosylamine <=> 5'-Phosphoribosylglycinamide. ATP + 5-Phosphoribosylamine + Glycine <=> ADP + Orthophosphate + 5'-Phosphoribosylglycinamide (R04144, EC 6.3.4.13). Catalysed by phosphoribosylamine---glycine ligase: purD (HUT12_00785), purD (HUT12_01490).
3) 5'-Phosphoribosylglycinamide <=> 5'-Phosphoribosyl-N-formylglycinamide. 10-Formyltetrahydrofolate + 5'-Phosphoribosylglycinamide <=> Tetrahydrofolate + 5'-Phosphoribosyl-N-formylglycinamide (R04325, EC 2.1.2.2). Catalysed by phosphoribosylglycinamide formyltransferase 1: HUT12_27795.
4) 5'-Phosphoribosyl-N-formylglycinamide <=> 2-(Formamido)-N1-(5'-phosphoribosyl)acetamidine. ATP + 5'-Phosphoribosyl-N-formylglycinamide + L-Glutamine + H2O <=> ADP + Orthophosphate + 2-(Formamido)-N1-(5'-phosphoribosyl)acetamidine + L-Glutamate (R04463, EC 6.3.5.3). Catalysed by phosphoribosylformylglycinamidine synthase subunit PurS: purS (HUT12_00895), purS (HUT12_01600); phosphoribosylformylglycinamidine synthase subunit PurQ / glutaminase: purQ (HUT12_00900), purQ (HUT12_01605); phosphoribosylformylglycinamidine synthase subunit PurL: purL (HUT12_00905), purL (HUT12_01610).
5) 2-(Formamido)-N1-(5'-phosphoribosyl)acetamidine <=> Aminoimidazole ribotide. ATP + 2-(Formamido)-N1-(5'-phosphoribosyl)acetamidine <=> ADP + Orthophosphate + Aminoimidazole ribotide (R04208, EC 6.3.3.1). Catalysed by phosphoribosylformylglycinamidine cyclo-ligase: HUT12_00930, HUT12_01635.
6) Aminoimidazole ribotide <=> 5-Carboxyamino-1-(5-phospho-D-ribosyl)imidazole. ATP + Aminoimidazole ribotide + HCO3- <=> ADP + Orthophosphate + 5-Carboxyamino-1-(5-phospho-D-ribosyl)imidazole (R07404, EC 6.3.4.18). Catalysed by 5-(carboxyamino)imidazole ribonucleotide synthase: HUT12_04825.
7) 5-Carboxyamino-1-(5-phospho-D-ribosyl)imidazole <=> 1-(5-Phospho-D-ribosyl)-5-amino-4-imidazolecarboxylate (R07405, EC 5.4.99.18). Catalysed by 5-(carboxyamino)imidazole ribonucleotide mutase: purE (HUT12_04830).
8) 1-(5-Phospho-D-ribosyl)-5-amino-4-imidazolecarboxylate <=> 1-(5'-Phosphoribosyl)-5-amino-4-(N-succinocarboxamide)-imidazole. ATP + 1-(5-Phospho-D-ribosyl)-5-amino-4-imidazolecarboxylate + L-Aspartate <=> ADP + Orthophosphate + 1-(5'-Phosphoribosyl)-5-amino-4-(N-succinocarboxamide)-imidazole (R04591, EC 6.3.2.6). Catalysed by phosphoribosylaminoimidazole-succinocarboxamide synthase: HUT12_27370.
9) 1-(5'-Phosphoribosyl)-5-amino-4-(N-succinocarboxamide)-imidazole <=> 1-(5'-Phosphoribosyl)-5-amino-4-imidazolecarboxamide. 1-(5'-Phosphoribosyl)-5-amino-4-(N-succinocarboxamide)-imidazole <=> Fumarate + 1-(5'-Phosphoribosyl)-5-amino-4-imidazolecarboxamide (R04559, EC 4.3.2.2). Catalysed by adenylosuccinate lyase: HUT12_00880, HUT12_01585.
10) 1-(5'-Phosphoribosyl)-5-amino-4-imidazolecarboxamide <=> 1-(5'-Phosphoribosyl)-5-formamido-4-imidazolecarboxamide. 10-Formyltetrahydrofolate + 1-(5'-Phosphoribosyl)-5-amino-4-imidazolecarboxamide <=> Tetrahydrofolate + 1-(5'-Phosphoribosyl)-5-formamido-4-imidazolecarboxamide (R04560, EC 2.1.2.3). Catalysed by phosphoribosylaminoimidazolecarboxamide formyltransferase / IMP cyclohydrolase: purH (HUT12_27790).
11) 1-(5'-Phosphoribosyl)-5-formamido-4-imidazolecarboxamide <=> IMP. IMP + H2O <=> 1-(5'-Phosphoribosyl)-5-formamido-4-imidazolecarboxamide (R01127, EC 3.5.4.10). Catalysed by phosphoribosylaminoimidazolecarboxamide formyltransferase / IMP cyclohydrolase: purH.

Glycolysis (Embden-Meyerhof pathway), glucose => pyruvate (module M00001, complete in this genome):
1) alpha-D-Glucose <=> alpha-D-Glucose 6-phosphate. ATP + alpha-D-Glucose <=> ADP + alpha-D-Glucose 6-phosphate (R01786, EC 2.7.1.2). Catalysed by glucokinase: HUT12_07715, HUT12_24615, HUT12_29970. Alternatively: Polyphosphate + alpha-D-Glucose <=> Polyphosphate + alpha-D-Glucose 6-phosphate (R02189, EC 2.7.1.63). Catalysed by polyphosphate glucokinase: HUT12_28825.
2) alpha-D-Glucose 6-phosphate <=> D-Fructose 6-phosphate. Reaction R13199 (pgi, HUT12_22695), as in step 9 of module M00004.
3) D-Fructose 6-phosphate <=> D-Fructose 1,6-bisphosphate. ATP + D-Fructose 6-phosphate <=> ADP + D-Fructose 1,6-bisphosphate (R00756, EC 2.7.1.11). Catalysed by ATP-dependent phosphofructokinase / diphosphate-dependent phosphofructokinase: HUT12_24555.
4) D-Fructose 1,6-bisphosphate <=> Glycerone phosphate + D-Glyceraldehyde 3-phosphate (R01068, EC 4.1.2.13). Catalysed by fructose-bisphosphate aldolase, class II: fbaA (HUT12_00745).
5) Glycerone phosphate <=> D-Glyceraldehyde 3-phosphate. D-Glyceraldehyde 3-phosphate <=> Glycerone phosphate (R01015, EC 5.3.1.1). Catalysed by triosephosphate isomerase (TIM): HUT12_22725.
6) D-Glyceraldehyde 3-phosphate <=> 3-Phospho-D-glyceroyl phosphate. D-Glyceraldehyde 3-phosphate + Orthophosphate + NAD+ <=> 3-Phospho-D-glyceroyl phosphate + NADH + H+ (R01061, EC 1.2.1.12). Catalysed by glyceraldehyde 3-phosphate dehydrogenase (phosphorylating): gap (HUT12_22735).
7) 3-Phospho-D-glyceroyl phosphate <=> 3-Phospho-D-glycerate. ATP + 3-Phospho-D-glycerate <=> ADP + 3-Phospho-D-glyceroyl phosphate (R01512, EC 2.7.2.3). Catalysed by phosphoglycerate kinase: HUT12_22730.
8) 3-Phospho-D-glycerate <=> 2-Phospho-D-glycerate. 2-Phospho-D-glycerate <=> 3-Phospho-D-glycerate (R01518, EC 5.4.2.11). Catalysed by 2,3-bisphosphoglycerate-dependent phosphoglycerate mutase: HUT12_29470.
9) 2-Phospho-D-glycerate <=> Phosphoenolpyruvate. 2-Phospho-D-glycerate <=> Phosphoenolpyruvate + H2O (R00658, EC 4.2.1.11). Catalysed by enolase 1/2/3: eno (HUT12_04620).
10) Phosphoenolpyruvate <=> Pyruvate. ATP + Pyruvate <=> ADP + Phosphoenolpyruvate (R00200, EC 2.7.1.40). Catalysed by pyruvate kinase: pyk (HUT12_23945).

Histidine biosynthesis, PRPP => histidine (module M00026, complete in this genome):
1) 5-Phospho-alpha-D-ribose 1-diphosphate <=> 1-(5-Phospho-D-ribosyl)-ATP. 1-(5-Phospho-D-ribosyl)-ATP + Diphosphate <=> ATP + 5-Phospho-alpha-D-ribose 1-diphosphate (R01071, EC 2.4.2.17). Catalysed by ATP phosphoribosyltransferase: HUT12_11215.
2) 1-(5-Phospho-D-ribosyl)-ATP <=> Phosphoribosyl-AMP. 1-(5-Phospho-D-ribosyl)-ATP + H2O <=> Phosphoribosyl-AMP + Diphosphate (R04035, EC 3.6.1.31). Catalysed by phosphoribosyl-ATP pyrophosphohydrolase: HUT12_11210.
3) Phosphoribosyl-AMP <=> 5-(5-Phospho-D-ribosylaminoformimino)-1-(5-phosphoribosyl)-imidazole-4-carboxamide. Phosphoribosyl-AMP + H2O <=> 5-(5-Phospho-D-ribosylaminoformimino)-1-(5-phosphoribosyl)-imidazole-4-carboxamide (R04037, EC 3.5.4.19). Catalysed by phosphoribosyl-AMP cyclohydrolase: hisI (HUT12_24080).
4) 5-(5-Phospho-D-ribosylaminoformimino)-1-(5-phosphoribosyl)-imidazole-4-carboxamide <=> N-(5'-Phospho-D-1'-ribulosylformimino)-5-amino-1-(5''-phospho-D-ribosyl)-4-imidazolecarboxamide (R04640, EC 5.3.1.16). Catalysed by phosphoribosyl isomerase A: priA (HUT12_24155).
5) N-(5'-Phospho-D-1'-ribulosylformimino)-5-amino-1-(5''-phospho-D-ribosyl)-4-imidazolecarboxamide <=> D-erythro-1-(Imidazol-4-yl)glycerol 3-phosphate. N-(5'-Phospho-D-1'-ribulosylformimino)-5-amino-1-(5''-phospho-D-ribosyl)-4-imidazolecarboxamide + L-Glutamine <=> D-erythro-1-(Imidazol-4-yl)glycerol 3-phosphate + 1-(5'-Phosphoribosyl)-5-amino-4-imidazolecarboxamide + L-Glutamate (R04558, EC 4.3.2.10). Catalysed by imidazole glycerol-phosphate synthase subunit HisF: hisF (HUT12_24150); imidazole glycerol-phosphate synthase subunit HisH: hisH (HUT12_24165).
6) D-erythro-1-(Imidazol-4-yl)glycerol 3-phosphate <=> 3-(Imidazol-4-yl)-2-oxopropyl phosphate. D-erythro-1-(Imidazol-4-yl)glycerol 3-phosphate <=> 3-(Imidazol-4-yl)-2-oxopropyl phosphate + H2O (R03457, EC 4.2.1.19). Catalysed by imidazoleglycerol-phosphate dehydratase: hisB (HUT12_24175).
7) 3-(Imidazol-4-yl)-2-oxopropyl phosphate <=> L-Histidinol phosphate. L-Histidinol phosphate + 2-Oxoglutarate <=> 3-(Imidazol-4-yl)-2-oxopropyl phosphate + L-Glutamate (R03243, EC 2.6.1.9). Catalysed by histidinol-phosphate aminotransferase: HUT12_24180, HUT12_26170, hisC (HUT12_30135).
8) L-Histidinol phosphate <=> L-Histidinol. L-Histidinol phosphate + H2O <=> L-Histidinol + Orthophosphate (R03013, EC 3.1.3.15). Catalysed by histidinol-phosphatase: hisN (HUT12_27335).
9) L-Histidinol <=> L-Histidinal. L-Histidinol + NAD+ <=> L-Histidinal + NADH + H+ (R03012, EC 1.1.1.23). Catalysed by histidinol dehydrogenase: hisD (HUT12_24185).
10) L-Histidinal <=> L-Histidine. L-Histidinal + H2O + NAD+ <=> L-Histidine + NADH + H+ (R01163, EC 1.1.1.23). Catalysed by histidinol dehydrogenase: hisD.

Lysine biosynthesis, succinyl-DAP pathway, aspartate => lysine (module M00016, complete in this genome):
1) L-Aspartate <=> 4-Phospho-L-aspartate. ATP + L-Aspartate <=> ADP + 4-Phospho-L-aspartate (R00480, EC 2.7.2.4). Catalysed by aspartate kinase: HUT12_30775.
2) 4-Phospho-L-aspartate <=> L-Aspartate 4-semialdehyde. L-Aspartate 4-semialdehyde + Orthophosphate + NADP+ <=> 4-Phospho-L-aspartate + NADPH + H+ (R02291, EC 1.2.1.11). Catalysed by aspartate-semialdehyde dehydrogenase: HUT12_26310, HUT12_30770.
3) L-Aspartate 4-semialdehyde <=> (2S,4S)-4-Hydroxy-2,3,4,5-tetrahydrodipicolinate. L-Aspartate 4-semialdehyde + Pyruvate <=> (2S,4S)-4-Hydroxy-2,3,4,5-tetrahydrodipicolinate + H2O (R10147, EC 4.3.3.7). Catalysed by 4-hydroxy-tetrahydrodipicolinate synthase: dapA (HUT12_08340), HUT12_14860.
4) (2S,4S)-4-Hydroxy-2,3,4,5-tetrahydrodipicolinate <=> 2,3,4,5-Tetrahydrodipicolinate. 2,3,4,5-Tetrahydrodipicolinate + NAD+ + H2O <=> (2S,4S)-4-Hydroxy-2,3,4,5-tetrahydrodipicolinate + NADH + H+ (R04198, EC 1.17.1.8). Catalysed by 4-hydroxy-tetrahydrodipicolinate reductase: HUT12_08305. Alternatively: 2,3,4,5-Tetrahydrodipicolinate + NADP+ + H2O <=> (2S,4S)-4-Hydroxy-2,3,4,5-tetrahydrodipicolinate + NADPH + H+ (R04199, EC 1.17.1.8). Catalysed by 4-hydroxy-tetrahydrodipicolinate reductase: HUT12_08305.
5) 2,3,4,5-Tetrahydrodipicolinate <=> N-Succinyl-2-L-amino-6-oxoheptanedioate. Succinyl-CoA + 2,3,4,5-Tetrahydrodipicolinate + H2O <=> CoA + N-Succinyl-2-L-amino-6-oxoheptanedioate (R04365, EC 2.3.1.117). Catalysed by 2,3,4,5-tetrahydropyridine-2,6-dicarboxylate N-succinyltransferase: dapD (HUT12_27530).
6) N-Succinyl-2-L-amino-6-oxoheptanedioate <=> N-Succinyl-LL-2,6-diaminoheptanedioate. N-Succinyl-LL-2,6-diaminoheptanedioate + 2-Oxoglutarate <=> N-Succinyl-2-L-amino-6-oxoheptanedioate + L-Glutamate (R04475, EC 2.6.1.17). Catalysed by acetylornithine/N-succinyldiaminopimelate aminotransferase: HUT12_11310; N-succinyldiaminopimelate aminotransferase: HUT12_28110.
7) N-Succinyl-LL-2,6-diaminoheptanedioate <=> LL-2,6-Diaminoheptanedioate. N-Succinyl-LL-2,6-diaminoheptanedioate + H2O <=> Succinate + LL-2,6-Diaminoheptanedioate (R02734, EC 3.5.1.18). Catalysed by succinyl-diaminopimelate desuccinylase: HUT12_27525.
8) LL-2,6-Diaminoheptanedioate <=> meso-2,6-Diaminoheptanedioate (R02735, EC 5.1.1.7). Catalysed by diaminopimelate epimerase: HUT12_08660.
9) meso-2,6-Diaminoheptanedioate <=> L-Lysine. meso-2,6-Diaminoheptanedioate <=> L-Lysine + CO2 (R00451, EC 4.1.1.20). Catalysed by diaminopimelate decarboxylase: lysA (HUT12_00190), HUT12_01240, HUT12_01945, HUT12_12595, lysA (HUT12_26875), HUT12_31215.

Riboflavin biosynthesis, plants and bacteria, GTP => riboflavin/FMN/FAD (module M00125, complete in this genome):
1) GTP <=> 2,5-Diamino-6-(5-phospho-D-ribosylamino)pyrimidin-4(3H)-one. GTP + 4 H2O <=> Formate + 2,5-Diamino-6-(5-phospho-D-ribosylamino)pyrimidin-4(3H)-one + 2 Orthophosphate (R00425, EC 3.5.4.25). Catalysed by GTP cyclohydrolase II: HUT12_17740; 3,4-dihydroxy 2-butanone 4-phosphate synthase / GTP cyclohydrolase II: HUT12_11165.
2) 2,5-Diamino-6-(5-phospho-D-ribosylamino)pyrimidin-4(3H)-one <=> 5-Amino-6-(5'-phosphoribosylamino)uracil. 2,5-Diamino-6-(5-phospho-D-ribosylamino)pyrimidin-4(3H)-one + H2O <=> 5-Amino-6-(5'-phosphoribosylamino)uracil + Ammonia (R03459, EC 3.5.4.26). Catalysed by diaminohydroxyphosphoribosylaminopyrimidine deaminase / 5-amino-6-(5-phosphoribosylamino)uracil reductase: ribD (HUT12_11155).
3) 5-Amino-6-(5'-phosphoribosylamino)uracil <=> 5-Amino-6-(5'-phospho-D-ribitylamino)uracil. 5-Amino-6-(5'-phospho-D-ribitylamino)uracil + NADP+ <=> 5-Amino-6-(5'-phosphoribosylamino)uracil + NADPH + H+ (R03458, EC 1.1.1.193). Catalysed by diaminohydroxyphosphoribosylaminopyrimidine deaminase / 5-amino-6-(5-phosphoribosylamino)uracil reductase: ribD.
4) 5-Amino-6-(5'-phospho-D-ribitylamino)uracil <=> 5-Amino-6-(1-D-ribitylamino)uracil. 5-Amino-6-(5'-phospho-D-ribitylamino)uracil + H2O <=> 5-Amino-6-(1-D-ribitylamino)uracil + Orthophosphate (R07280, EC 3.1.3.104). Catalysed by FMN hydrolase / 5-amino-6-(5-phospho-D-ribitylamino)uracil phosphatase: HUT12_04995, HUT12_30070.
5) New starting compound: D-Ribulose 5-phosphate <=> L-3,4-Dihydroxybutan-2-one 4-phosphate. D-Ribulose 5-phosphate <=> L-3,4-Dihydroxybutan-2-one 4-phosphate + Formate (R07281, EC 4.1.99.12). Catalysed by 3,4-dihydroxy 2-butanone 4-phosphate synthase / GTP cyclohydrolase II: HUT12_11165.
6) 5-Amino-6-(1-D-ribitylamino)uracil + L-3,4-Dihydroxybutan-2-one 4-phosphate <=> 6,7-Dimethyl-8-(D-ribityl)lumazine. 5-Amino-6-(1-D-ribitylamino)uracil + L-3,4-Dihydroxybutan-2-one 4-phosphate <=> 6,7-Dimethyl-8-(D-ribityl)lumazine + 2 H2O + Orthophosphate (R04457, EC 2.5.1.78). Catalysed by 6,7-dimethyl-8-ribityllumazine synthase: HUT12_11170.
7) 6,7-Dimethyl-8-(D-ribityl)lumazine <=> Riboflavin. 2 6,7-Dimethyl-8-(D-ribityl)lumazine <=> Riboflavin + 5-Amino-6-(1-D-ribitylamino)uracil (R00066, EC 2.5.1.9). Catalysed by riboflavin synthase: HUT12_11160.
8) Riboflavin <=> FMN. ATP + Riboflavin <=> ADP + FMN (R00549, EC 2.7.1.26). Catalysed by riboflavin kinase / FMN adenylyltransferase: HUT12_08285.
9) FMN <=> FAD. ATP + FMN <=> Diphosphate + FAD (R00161, EC 2.7.7.2). Catalysed by riboflavin kinase / FMN adenylyltransferase: HUT12_08285.

Gluconeogenesis, oxaloacetate => fructose-6P (module M00003, complete in this genome):
1) Oxaloacetate <=> Phosphoenolpyruvate. GTP + Oxaloacetate <=> GDP + Phosphoenolpyruvate + CO2 (R00431, EC 4.1.1.32). Catalysed by phosphoenolpyruvate carboxykinase (GTP): HUT12_04460. Alternatively: ITP + Oxaloacetate <=> IDP + Phosphoenolpyruvate + CO2 (R00726, EC 4.1.1.32). Catalysed by phosphoenolpyruvate carboxykinase (GTP): HUT12_04460.
2) Phosphoenolpyruvate <=> 2-Phospho-D-glycerate. Reaction R00658 (eno), as in step 9 of module M00001.
3) 2-Phospho-D-glycerate <=> 3-Phospho-D-glycerate. Reaction R01518 (HUT12_29470), as in step 8 of module M00001.
4) 3-Phospho-D-glycerate <=> 3-Phospho-D-glyceroyl phosphate. Reaction R01512 (HUT12_22730), as in step 7 of module M00001.
5) 3-Phospho-D-glyceroyl phosphate <=> D-Glyceraldehyde 3-phosphate. Reaction R01061 (gap), as in step 6 of module M00001.
6) D-Glyceraldehyde 3-phosphate <=> Glycerone phosphate. Reaction R01015 (HUT12_22725), as in step 5 of module M00001.
7) Glycerone phosphate + D-Glyceraldehyde 3-phosphate <=> D-Fructose 1,6-bisphosphate. Reaction R01068 (fbaA), as in step 4 of module M00001.
8) D-Fructose 1,6-bisphosphate <=> D-Fructose 6-phosphate. D-Fructose 1,6-bisphosphate + H2O <=> D-Fructose 6-phosphate + Orthophosphate (R00762, EC 3.1.3.11). Catalysed by fructose-1,6-bisphosphatase II: glpX (HUT12_04520).

Heme biosynthesis, plants and bacteria, glutamate => heme (module M00121, complete in this genome):
1) L-Glutamate <=> L-Glutamyl-tRNA(Glu). tRNA(Glu) + L-Glutamate + ATP <=> L-Glutamyl-tRNA(Glu) + Diphosphate + AMP (R05578, EC 6.1.1.17). Catalysed by glutamyl-tRNA synthetase: HUT12_25420.
2) L-Glutamyl-tRNA(Glu) <=> (S)-4-Amino-5-oxopentanoate. L-Glutamyl-tRNA(Glu) + NADPH + H+ <=> (S)-4-Amino-5-oxopentanoate + tRNA(Glu) + NADP+ (R04109, EC 1.2.1.70). Catalysed by glutamyl-tRNA reductase: HUT12_28885.
3) (S)-4-Amino-5-oxopentanoate <=> 5-Aminolevulinate. 5-Aminolevulinate <=> (S)-4-Amino-5-oxopentanoate (R02272, EC 5.4.3.8). Catalysed by glutamate-1-semialdehyde 2,1-aminomutase: hemL (HUT12_02195), HUT12_14985, HUT12_15830.
4) 5-Aminolevulinate <=> Porphobilinogen. 2 5-Aminolevulinate <=> Porphobilinogen + 2 H2O (R00036, EC 4.2.1.24). Catalysed by porphobilinogen synthase: hemB (HUT12_28870).
5) Porphobilinogen <=> Hydroxymethylbilane. 4 Porphobilinogen + H2O <=> Hydroxymethylbilane + 4 Ammonia (R00084, EC 2.5.1.61). Catalysed by hydroxymethylbilane synthase: hemC (HUT12_28880).
6) Hydroxymethylbilane <=> Uroporphyrinogen III. Hydroxymethylbilane <=> Uroporphyrinogen III + H2O (R03165, EC 4.2.1.75). Catalysed by uroporphyrinogen-III synthase: HUT12_28170; uroporphyrinogen III methyltransferase / synthase: HUT12_28875.
7) Uroporphyrinogen III <=> Coproporphyrinogen III. Uroporphyrinogen III <=> Coproporphyrinogen III + 4 CO2 (R03197, EC 4.1.1.37). Catalysed by uroporphyrinogen decarboxylase: hemE (HUT12_08980).
8) Coproporphyrinogen III <=> Protoporphyrinogen IX. Reaction R03220 or R06895. No gene is listed for this step.
9) Protoporphyrinogen IX <=> Protoporphyrin. Protoporphyrinogen IX + 3 Oxygen <=> Protoporphyrin + 3 Hydrogen peroxide (R03222, EC 1.3.3.4). Catalysed by protoporphyrinogen/coproporphyrinogen III oxidase: hemG (HUT12_08985).
10) Protoporphyrin <=> Heme. Protoporphyrin + Fe2+ <=> Heme + 2 H+ (R00310, EC 4.98.1.1). Catalysed by protoporphyrin/coproporphyrin ferrochelatase: HUT12_22300.

C5 isoprenoid biosynthesis, non-mevalonate pathway (module M00096, complete in this genome):
1) D-Glyceraldehyde 3-phosphate + Pyruvate <=> 1-Deoxy-D-xylulose 5-phosphate. Pyruvate + D-Glyceraldehyde 3-phosphate <=> 1-Deoxy-D-xylulose 5-phosphate + CO2 (R05636, EC 2.2.1.7). Catalysed by 1-deoxy-D-xylulose-5-phosphate synthase: HUT12_08880.
2) 1-Deoxy-D-xylulose 5-phosphate <=> 2-C-Methyl-D-erythritol 4-phosphate. 2-C-Methyl-D-erythritol 4-phosphate + NADP+ <=> 1-Deoxy-D-xylulose 5-phosphate + NADPH + H+ (R05688, EC 1.1.1.267). Catalysed by 1-deoxy-D-xylulose-5-phosphate reductoisomerase: HUT12_08090.
3) 2-C-Methyl-D-erythritol 4-phosphate <=> 4-(Cytidine 5'-diphospho)-2-C-methyl-D-erythritol. 2-C-Methyl-D-erythritol 4-phosphate + CTP <=> 4-(Cytidine 5'-diphospho)-2-C-methyl-D-erythritol + Diphosphate (R05633, EC 2.7.7.60). Catalysed by 2-C-methyl-D-erythritol 4-phosphate cytidylyltransferase: HUT12_30175.
4) 4-(Cytidine 5'-diphospho)-2-C-methyl-D-erythritol <=> 2-Phospho-4-(cytidine 5'-diphospho)-2-C-methyl-D-erythritol. 4-(Cytidine 5'-diphospho)-2-C-methyl-D-erythritol + ATP <=> 2-Phospho-4-(cytidine 5'-diphospho)-2-C-methyl-D-erythritol + ADP (R05634, EC 2.7.1.148). Catalysed by 4-diphosphocytidyl-2-C-methyl-D-erythritol kinase: HUT12_04015.
5) 2-Phospho-4-(cytidine 5'-diphospho)-2-C-methyl-D-erythritol <=> 2-C-Methyl-D-erythritol 2,4-cyclodiphosphate. 2-Phospho-4-(cytidine 5'-diphospho)-2-C-methyl-D-erythritol <=> 2-C-Methyl-D-erythritol 2,4-cyclodiphosphate + CMP (R05637, EC 4.6.1.12). Catalysed by 2-C-methyl-D-erythritol 2,4-cyclodiphosphate synthase: HUT12_30170.
6) 2-C-Methyl-D-erythritol 2,4-cyclodiphosphate <=> 1-Hydroxy-2-methyl-2-butenyl 4-diphosphate. 2-C-Methyl-D-erythritol 2,4-cyclodiphosphate + 2 Reduced ferredoxin <=> 1-Hydroxy-2-methyl-2-butenyl 4-diphosphate + H2O + 2 Oxidized ferredoxin (R08689, EC 1.17.7.1). Catalysed by (E)-4-hydroxy-3-methylbut-2-enyl-diphosphate synthase: ispG (HUT12_08100). Alternatively: 1-Hydroxy-2-methyl-2-butenyl 4-diphosphate + H2O + Oxidized flavodoxin <=> 2-C-Methyl-D-erythritol 2,4-cyclodiphosphate + Reduced flavodoxin (R10859, EC 1.17.7.3). Catalysed by (E)-4-hydroxy-3-methylbut-2-enyl-diphosphate synthase: ispG.
7) 1-Hydroxy-2-methyl-2-butenyl 4-diphosphate <=> Isopentenyl diphosphate. 1-Hydroxy-2-methyl-2-butenyl 4-diphosphate + 2 Reduced ferredoxin + 2 H+ <=> Isopentenyl diphosphate + 2 Oxidized ferredoxin + H2O (R05884, EC 1.17.7.4). Catalysed by 4-hydroxy-3-methylbut-2-en-1-yl diphosphate reductase: HUT12_04545.
8) Isopentenyl diphosphate <=> Dimethylallyl diphosphate (R01123, EC 5.3.3.2). Catalysed by isopentenyl-diphosphate Delta-isomerase: idi (HUT12_01035), idi (HUT12_01740).

Type II polyketide backbone biosynthesis, acyl-CoA + malonyl-CoA => polyketide (module M00778, complete in this genome):
1) Malonyl-CoA <=> 3,5,7,9,11,13,15-Heptaoxo-hexadecanoyl-[acp]. 8 Malonyl-CoA + Acyl-carrier protein <=> 3,5,7,9,11,13,15-Heptaoxo-hexadecanoyl-[acp] + 8 CO2 + 8 CoA (R09258, EC 2.3.1.-). Catalysed by minimal PKS ketosynthase (KS/KS alpha): HUT12_05340; minimal PKS chain-length factor (CLF/KS beta): HUT12_05335; minimal PKS acyl carrier protein: HUT12_05330.
2) 3,5,7,9,11,13,15-Heptaoxo-hexadecanoyl-[acp] <=> 7,9,12-Octaketide intermediate 1 (R09259). Catalysed by minimal PKS ketosynthase (KS/KS alpha): HUT12_05340; minimal PKS chain-length factor (CLF/KS beta): HUT12_05335; minimal PKS acyl carrier protein: HUT12_05330.
3) 7,9,12-Octaketide intermediate 1 <=> 7,9,12-Octaketide intermediate 2. 7,9,12-Octaketide intermediate 1 + NADPH + H+ <=> 7,9,12-Octaketide intermediate 2 + NADP+ (R09262, EC 1.1.1.-). Catalysed by ketoreductase: HUT12_05275.
